A KEGG organism pathway
Organism: Cytobacillus gottheilii (Prokaryotes > Bacteria > Bacilli > Cytobacillus)
Genes are placed on KEGG's reference pathway by orthology. The organism may not use every step.
Only part of this genome's gene assignments is listed here. (part 7 of 7)

[Further reactions]
* N-Acetyl-D-glucosamine 6-phosphate <=> N-Acetylmuramic acid 6-phosphate. (R)-Lactate + N-Acetyl-D-glucosamine 6-phosphate <=> N-Acetylmuramic acid 6-phosphate + H2O (R08555, EC 4.2.1.126). Catalysed by N-acetylmuramic acid 6-phosphate etherase: murQ (J1899_20725).
* 3-(Methylthio)propanoate <=> 1,2-Dihydroxy-5-(methylthio)pent-1-en-3-one. 1,2-Dihydroxy-5-(methylthio)pent-1-en-3-one + Oxygen <=> 3-(Methylthio)propanoate + Formate + CO (R07363, EC 1.13.11.53). Catalysed by 1,2-dihydroxy-3-keto-5-methylthiopentene dioxygenase: J1899_12705.
* 5-Dehydro-4-deoxy-D-glucuronate <=> (4S)-4,6-Dihydroxy-2,5-dioxohexanoate (R04383, EC 5.3.1.17). Catalysed by 4-deoxy-L-threo-5-hexosulose-uronate ketol-isomerase: kduI (J1899_04645).
* 4-Deoxy-L-threo-hex-4-enopyranuronate <=> 5-Dehydro-4-deoxy-D-glucuronate (R13196, EC 4.2.99.25). Catalysed by unsaturated pyranuronate lyase: J1899_01430.
* CDP-diacylglycerol <=> Phosphatidylglycerophosphate. CDP-diacylglycerol + sn-Glycerol 3-phosphate <=> CMP + Phosphatidylglycerophosphate (R01801, EC 2.7.8.5). Catalysed by CDP-diacylglycerol---glycerol-3-phosphate 3-phosphatidyltransferase: pgsA (J1899_10045).
* Phosphatidylglycerophosphate <=> Phosphatidylglycerol. Phosphatidylglycerophosphate + H2O <=> Phosphatidylglycerol + Orthophosphate (R02029, EC 3.1.3.27). Catalysed by phosphatidylglycerophosphatase B: J1899_13250.
* Cardiolipin <=> Phosphatidylglycerol. 2 Phosphatidylglycerol <=> Cardiolipin + Glycerol (R07390, EC 2.7.8.-). Catalysed by cardiolipin synthase A/B: cls (J1899_04045), cls (J1899_17605), cls (J1899_21105).
* D-Glucose 6-phosphate <=> D-Glucose. ATP + D-Glucose <=> ADP + D-Glucose 6-phosphate (R00299, EC 2.7.1.2). Catalysed by glucokinase: J1899_15090.
* D-Glucose 6-phosphate <=> D-Fructose 6-phosphate (R00771, EC 5.3.1.9). Catalysed by glucose-6-phosphate isomerase: J1899_18010.
* D-Ornithine <=> 5-Amino-2-oxopentanoic acid. D-Ornithine + 2-Oxo acid <=> 5-Amino-2-oxopentanoic acid + D-Amino acid (R02459, EC 2.6.1.21). Catalysed by D-alanine transaminase: dat.
* Glutathione <=> Cys-Gly. Glutathione + H2O <=> Cys-Gly + L-Glutamate (R00494, EC 3.4.19.13). Catalysed by gamma-glutamyltranspeptidase / glutathione hydrolase: ggt (J1899_04300), J1899_19915, J1899_21245.
* Cys-Gly <=> Glycine + L-Cysteine. Cys-Gly + H2O <=> L-Cysteine + Glycine (R00899, EC 3.4.11.1). Catalysed by leucyl aminopeptidase: J1899_18245.
* Glutathione <=> (5-L-Glutamyl)-L-amino acid. Glutathione + L-Amino acid <=> Cys-Gly + (5-L-Glutamyl)-L-amino acid (R01262, EC 2.3.2.2). Catalysed by gamma-glutamyltranspeptidase / glutathione hydrolase: ggt, J1899_19915, J1899_21245.
* R-S-Glutathione <=> R-S-Cysteinylglycine. R-S-Glutathione + H2O <=> R-S-Cysteinylglycine + L-Glutamate (R03916, EC 2.3.2.2). Catalysed by gamma-glutamyltranspeptidase / glutathione hydrolase: ggt, J1899_19915, J1899_21245.
* R-S-Cysteinylglycine <=> S-Substituted L-cysteine. R-S-Cysteinylglycine + H2O <=> S-Substituted L-cysteine + Glycine (R04951, EC 3.4.11.1). Catalysed by leucyl aminopeptidase: J1899_18245.
* Glutathione disulfide <=> Glutathione. Hydrogen peroxide + 2 Glutathione <=> Glutathione disulfide + 2 H2O (R00274, EC 1.11.1.9). Catalysed by glutathione peroxidase: J1899_04725, J1899_11320.
* Nitroalkane <=> Nitrite. Ethylnitronate + Oxygen + Reduced FMN <=> Acetaldehyde + Nitrite + FMN + H2O (R00025, EC 1.13.12.16). Catalysed by nitronate monooxygenase: J1899_02785.
* Peptide <=> L-Proline. Peptide + H2O <=> L-Proline + Peptide (R00135, EC 3.4.11.5). Catalysed by proline iminopeptidase: J1899_10835.
* (R)-Malate <=> Pyruvate. (R)-Malate + NAD+ <=> Pyruvate + CO2 + NADH + H+ (R00215, EC 1.1.1.83). Catalysed by tartrate dehydrogenase/decarboxylase / D-malate dehydrogenase: J1899_05055.
* 4-Hydroxy-2-oxoglutarate <=> Glyoxylate. 4-Hydroxy-2-oxoglutarate <=> Pyruvate + Glyoxylate (R00470, EC 4.1.3.42). Catalysed by 2-dehydro-3-deoxyphosphogluconate aldolase / (4S)-4-hydroxy-2-oxoglutarate aldolase: J1899_00940.
* L-Asparagine <=> L-Aspartate. ATP + L-Aspartate + Ammonia <=> AMP + Diphosphate + L-Asparagine (R00483, EC 6.3.1.1). Catalysed by aspartate--ammonia ligase: J1899_05405.
* L-Asparagine <=> L-Aspartate. L-Asparagine + H2O <=> L-Aspartate + Ammonia (R00485, EC 3.5.1.1). Catalysed by L-asparaginase: J1899_14295.
* L-Asparagine <=> L-Aspartate. ATP + L-Aspartate + L-Glutamine + H2O <=> AMP + Diphosphate + L-Asparagine + L-Glutamate (R00578, EC 6.3.5.4). Catalysed by asparagine synthase (glutamine-hydrolysing): asnB (J1899_07260), asnB (J1899_17530).
* ITP <=> IDP. ITP + H2O <=> IDP + Orthophosphate (R00719, EC 3.6.1.73). Catalysed by inosine/xanthosine triphosphatase: J1899_17200.
* ITP <=> IMP. ITP + H2O <=> IMP + Diphosphate (R00720, EC 3.6.1.66). Catalysed by XTP/dITP diphosphohydrolase: J1899_16445.
* ITP <=> IDP. ATP + IDP <=> ADP + ITP (R00722, EC 2.7.4.6). Catalysed by nucleoside-diphosphate kinase: ndk.
* Ethanol <=> Acetaldehyde. Ethanol + NAD+ <=> Acetaldehyde + NADH + H+ (R00754, EC 1.1.1.1). Catalysed by S-(hydroxymethyl)glutathione dehydrogenase / alcohol dehydrogenase: J1899_03255, J1899_05435, J1899_12195; acetaldehyde dehydrogenase / alcohol dehydrogenase: adhE.
* Maltose 6'-phosphate <=> D-Glucose 6-phosphate. H2O + Maltose 6'-phosphate <=> D-Glucose + D-Glucose 6-phosphate (R00838, EC 3.2.1.122). Catalysed by maltose-6'-phosphate glucosidase: J1899_21845.
* D-Ribose <=> D-Ribose 5-phosphate. ATP + D-Ribose <=> ADP + D-Ribose 5-phosphate (R01051, EC 2.7.1.15). Catalysed by ribokinase: J1899_20260, rbsK (J1899_21545).
* ADP-ribose <=> D-Ribose 5-phosphate. ADP-ribose + H2O <=> AMP + D-Ribose 5-phosphate (R01054, EC 3.6.1.13, 3.6.1.-). Catalysed by ADP-ribose diphosphatase: J1899_14550.
* Butanal <=> Butanoyl-CoA. Butanal + CoA + NAD+ <=> Butanoyl-CoA + NADH + H+ (R01172, EC 1.2.1.10). Catalysed by acetaldehyde dehydrogenase / alcohol dehydrogenase: adhE.
* Butanoylphosphate <=> Butanoyl-CoA. Butanoyl-CoA + Orthophosphate <=> CoA + Butanoylphosphate (R01174, EC 2.3.1.19). Catalysed by phosphate butyryltransferase: yqiS (J1899_14795).
* O-Acetyl-L-homoserine <=> L-Homocysteine. O-Acetyl-L-homoserine + Hydrogen sulfide <=> L-Homocysteine + Acetate (R01287, EC 2.5.1.49). Catalysed by O-acetylhomoserine (thiol)-lyase: J1899_18875.
* 2-Oxosuccinamate <=> Oxaloacetate. 2-Oxosuccinamate + H2O <=> Oxaloacetate + Ammonia (R00348, EC 3.5.1.3). Catalysed by omega-amidase: J1899_08555.
* Acyl-[acyl-carrier protein] <=> trans-2,3-Dehydroacyl-[acyl-carrier protein]. Acyl-[acyl-carrier protein] + NADP+ <=> trans-2,3-Dehydroacyl-[acyl-carrier protein] + NADPH + H+ (R01404, EC 1.3.1.10, 1.3.1.104). Catalysed by enoyl-[acyl-carrier protein] reductase I: fabI; enoyl-[acyl-carrier protein] reductase III: fabL.
* D-Xylose <=> D-Xylulose (R01432, EC 5.3.1.5). Catalysed by xylose isomerase: xylA.
* Cob(I)alamin <=> Cobamide coenzyme. ATP + Cob(I)alamin <=> Triphosphate + Cobamide coenzyme (R01492, EC 2.5.1.17). Catalysed by cob(I)alamin adenosyltransferase: J1899_01825.
* Deoxycytidine <=> dCMP. dCMP + H2O <=> Deoxycytidine + Orthophosphate (R01664, EC 3.1.3.5). Catalysed by 5'-nucleotidase / UDP-sugar diphosphatase: J1899_16490.
* Deoxycytidine <=> dCMP. ATP + Deoxycytidine <=> ADP + dCMP (R01666, EC 2.7.1.74). Catalysed by deoxyadenosine/deoxycytidine kinase: J1899_00105.
* Butanoylphosphate <=> Butanoic acid. ATP + Butanoic acid <=> ADP + Butanoylphosphate (R01688, EC 2.7.2.7). Catalysed by butyrate kinase: J1899_14785.
* Butanoic acid <=> Butanoyl-CoA. Butanoyl-CoA + Acetate <=> Butanoic acid + Acetyl-CoA (R01179, EC 2.8.3.8). Catalysed by acetate CoA/acetoacetate CoA-transferase alpha subunit: J1899_13495.
* (R)-S-Lactoylglutathione <=> (R)-Lactate. (R)-S-Lactoylglutathione + H2O <=> Glutathione + (R)-Lactate (R01736, EC 3.1.2.6). Catalysed by hydroxyacylglutathione hydrolase: J1899_15060.
* O-Acetyl-L-homoserine <=> L-Homoserine. Acetyl-CoA + L-Homoserine <=> CoA + O-Acetyl-L-homoserine (R01776, EC 2.3.1.31). Catalysed by homoserine O-succinyltransferase/O-acetyltransferase: metA.
* O-Acetyl-L-homoserine <=> L-Homocysteine. O-Acetyl-L-homoserine + Thiosulfate + Thioredoxin + H+ <=> L-Homocysteine + Sulfite + Thioredoxin disulfide + Acetate (R02026). Catalysed by O-acetylhomoserine (thiol)-lyase: J1899_18875.
* Imidazole-4-acetaldehyde <=> Imidazole-4-acetate. Imidazole-4-acetaldehyde + NAD+ + H2O <=> Imidazole-4-acetate + NADH + H+ (R04065, EC 1.2.1.3). Catalysed by aldehyde dehydrogenase (NAD+): J1899_05065, J1899_12310, J1899_19185.
* D-Mannitol 1-phosphate <=> D-Fructose 6-phosphate. D-Mannitol 1-phosphate + NAD+ <=> D-Fructose 6-phosphate + NADH + H+ (R00758, EC 1.1.1.17). Catalysed by mannitol-1-phosphate 5-dehydrogenase: J1899_17940.
* (S)-Lactaldehyde <=> Methylglyoxal. (S)-Lactaldehyde + NADP+ <=> Methylglyoxal + NADPH + H+ (R02260, EC 1.1.1.283). Catalysed by methylglyoxal/glyoxal reductase: J1899_06235, J1899_08255.
* Nicotinamide-beta-riboside <=> Nicotinamide. Nicotinamide-beta-riboside + Orthophosphate <=> Nicotinamide + alpha-D-Ribose 1-phosphate (R02294, EC 2.4.2.1). Catalysed by purine-nucleoside phosphorylase: J1899_14510; purine-nucleoside phosphorylase: deoD.
* Nicotinamide-beta-riboside <=> Nicotinamide D-ribonucleotide. Nicotinamide D-ribonucleotide + H2O <=> Nicotinamide-beta-riboside + Orthophosphate (R02323, EC 3.1.3.5). Catalysed by 5'-nucleotidase / UDP-sugar diphosphatase: J1899_16490.
* Nicotinamide D-ribonucleotide <=> NAD+. ATP + Nicotinamide D-ribonucleotide <=> Diphosphate + NAD+ (R00137, EC 2.7.7.18). Catalysed by nicotinate-nucleotide adenylyltransferase: J1899_15540.
* Deoxycytidine <=> Deoxyuridine. Deoxycytidine + H2O <=> Deoxyuridine + Ammonia (R02485, EC 3.5.4.5). Catalysed by cytidine deaminase: J1899_15360.
* Deoxyuridine <=> dUMP. ATP + Deoxyuridine <=> ADP + dUMP (R02099, EC 2.7.1.21). Catalysed by thymidine kinase: J1899_21015.
* Deoxyuridine <=> dUMP. dUMP + H2O <=> Deoxyuridine + Orthophosphate (R02102, EC 3.1.3.5). Catalysed by 5'-nucleotidase / UDP-sugar diphosphatase: J1899_16490.
* Deoxyuridine <=> Uracil. Deoxyuridine + Orthophosphate <=> Uracil + 2-Deoxy-D-ribose 1-phosphate (R02484, EC 2.4.2.2, 2.4.2.1). Catalysed by pyrimidine-nucleoside phosphorylase: J1899_14505; purine-nucleoside phosphorylase: J1899_14510; purine-nucleoside phosphorylase: deoD.
* (R)-S-Lactoylglutathione <=> Methylglyoxal. (R)-S-Lactoylglutathione <=> Glutathione + Methylglyoxal (R02530, EC 4.4.1.5). Catalysed by lactoylglutathione lyase: J1899_01830.
* 6-Phospho-2-dehydro-D-gluconate <=> 6-Phospho-D-gluconate. 6-Phospho-D-gluconate + NAD+ <=> 6-Phospho-2-dehydro-D-gluconate + NADH + H+ (R02032, EC 1.1.1.43). Catalysed by phosphogluconate 2-dehydrogenase: J1899_12015.
* 6-Phospho-2-dehydro-D-gluconate <=> 6-Phospho-D-gluconate. 6-Phospho-D-gluconate + NADP+ <=> 6-Phospho-2-dehydro-D-gluconate + NADPH + H+ (R02034, EC 1.1.1.43). Catalysed by phosphogluconate 2-dehydrogenase: J1899_12015.
* Mannitol <=> D-Mannitol 1-phosphate. Protein N(pi)-phospho-L-histidine + Mannitol <=> Protein histidine + D-Mannitol 1-phosphate (R02704, EC 2.7.1.197). Catalysed by mannitol PTS system EIIA component: J1899_17945; mannitol PTS system EIICBA or EIICB component: J1899_17955.
* beta-D-Fructose 6-phosphate <=> alpha-D-Glucose 6-phosphate. alpha-D-Glucose 6-phosphate <=> beta-D-Fructose 6-phosphate (R02740, EC 5.3.1.9). Catalysed by glucose-6-phosphate isomerase: J1899_18010.
* 2-Deoxy-D-ribose 1-phosphate <=> 2-Deoxy-D-ribose 5-phosphate (R02749, EC 5.4.2.7). Catalysed by phosphopentomutase: deoB.
* 2-Deoxy-D-ribose 5-phosphate <=> D-Glyceraldehyde 3-phosphate. 2-Deoxy-D-ribose 5-phosphate <=> D-Glyceraldehyde 3-phosphate + Acetaldehyde (R01066, EC 4.1.2.4). Catalysed by deoxyribose-phosphate aldolase: deoC (J1899_15425).
* 2-Deoxy-D-ribose 5-phosphate <=> Deoxyribose. 2-Deoxy-D-ribose 5-phosphate + ADP <=> Deoxyribose + ATP (R02750, EC 2.7.1.15). Catalysed by ribokinase: J1899_20260, rbsK.
* 3-Oxoacyl-[acyl-carrier protein] <=> (3R)-3-Hydroxyacyl-[acyl-carrier protein]. (3R)-3-Hydroxyacyl-[acyl-carrier protein] + NADP+ <=> 3-Oxoacyl-[acyl-carrier protein] + NADPH + H+ (R02767, EC 1.1.1.100). Catalysed by 3-oxoacyl-[acyl-carrier protein] reductase: J1899_05060, J1899_06545, fabG, J1899_10025, J1899_11960, J1899_13335.
* (3R)-3-Hydroxyacyl-[acyl-carrier protein] <=> trans-2,3-Dehydroacyl-[acyl-carrier protein]. (3R)-3-Hydroxyacyl-[acyl-carrier protein] <=> trans-2,3-Dehydroacyl-[acyl-carrier protein] + H2O (R10208, EC 4.2.1.59). Catalysed by 3-hydroxyacyl-[acyl-carrier-protein] dehydratase: fabZ.
* UDP-N-acetylmuramoyl-L-alanine <=> UDP-N-acetylmuramoyl-L-alanyl-D-glutamate. ATP + UDP-N-acetylmuramoyl-L-alanine + D-Glutamate <=> ADP + Orthophosphate + UDP-N-acetylmuramoyl-L-alanyl-D-glutamate (R02783, EC 6.3.2.9). Catalysed by UDP-N-acetylmuramoylalanine--D-glutamate ligase: J1899_09165.
* UDP-N-acetylmuramoyl-L-alanyl-gamma-D-glutamyl-L-lysine <=> UDPMurNAc(oyl-L-Ala-D-gamma-Glu-L-Lys-D-Ala-D-Ala). ATP + UDP-N-acetylmuramoyl-L-alanyl-gamma-D-glutamyl-L-lysine + D-Alanyl-D-alanine <=> ADP + Orthophosphate + UDPMurNAc(oyl-L-Ala-D-gamma-Glu-L-Lys-D-Ala-D-Ala) (R04573, EC 6.3.2.10). Catalysed by UDP-N-acetylmuramoyl-tripeptide--D-alanyl-D-alanine ligase: J1899_01850.
* UDPMurNAc(oyl-L-Ala-D-gamma-Glu-L-Lys-D-Ala-D-Ala) <=> MurAc(oyl-L-Ala-D-gamma-Glu-L-Lys-D-Ala-D-Ala)-diphospho-undecaprenol. UDPMurNAc(oyl-L-Ala-D-gamma-Glu-L-Lys-D-Ala-D-Ala) + di-trans,poly-cis-Undecaprenyl phosphate <=> UMP + MurAc(oyl-L-Ala-D-gamma-Glu-L-Lys-D-Ala-D-Ala)-diphospho-undecaprenol (R05629, EC 2.7.8.13). Catalysed by phospho-N-acetylmuramoyl-pentapeptide-transferase: J1899_09160.
* MurAc(oyl-L-Ala-D-gamma-Glu-L-Lys-D-Ala-D-Ala)-diphospho-undecaprenol <=> Undecaprenyl-diphospho-N-acetylmuramoyl-(N-acetylglucosamine)-L-alanyl-gamma-D-glutamyl-L-lysyl-D-alanyl-D-alanine. MurAc(oyl-L-Ala-D-gamma-Glu-L-Lys-D-Ala-D-Ala)-diphospho-undecaprenol + UDP-N-acetyl-alpha-D-glucosamine <=> Undecaprenyl-diphospho-N-acetylmuramoyl-(N-acetylglucosamine)-L-alanyl-gamma-D-glutamyl-L-lysyl-D-alanyl-D-alanine + UDP (R05662, EC 2.4.1.227). Catalysed by UDP-N-acetylglucosamine--N-acetylmuramyl-(pentapeptide) pyrophosphoryl-undecaprenol N-acetylglucosamine transferase: murG.
* XTP <=> Xanthosine 5'-phosphate. XTP + H2O <=> Xanthosine 5'-phosphate + Diphosphate (R02720, EC 3.6.1.66). Catalysed by XTP/dITP diphosphohydrolase: J1899_16445.
* Pantetheine <=> Pantetheine 4'-phosphate. ATP + Pantetheine <=> ADP + Pantetheine 4'-phosphate (R02971, EC 2.7.1.33). Catalysed by type III pantothenate kinase: J1899_00415; type II pantothenate kinase: J1899_11125.
* 3-Mercaptolactate <=> Mercaptopyruvate. 3-Mercaptolactate + NAD+ <=> Mercaptopyruvate + NADH + H+ (R03104, EC 1.1.1.27). Catalysed by L-lactate dehydrogenase: J1899_15115.
* UDP-N-acetylmuramoyl-L-alanine <=> UDP-N-acetylmuramate. ATP + UDP-N-acetylmuramate + L-Alanine <=> ADP + Orthophosphate + UDP-N-acetylmuramoyl-L-alanine (R03193, EC 6.3.2.8). Catalysed by UDP-N-acetylmuramate--alanine ligase: J1899_17160.
* 4-Trimethylammoniobutanal <=> 4-Trimethylammoniobutanoate. 4-Trimethylammoniobutanal + NAD+ + H2O <=> 4-Trimethylammoniobutanoate + NADH + H+ (R03283, EC 1.2.1.3). Catalysed by aldehyde dehydrogenase (NAD+): J1899_05065, J1899_12310, J1899_19185.
* 3-Hydroxyphenylacetate <=> 3,4-Dihydroxyphenylacetate. 3-Hydroxyphenylacetate + Oxygen + NADH + H+ <=> 3,4-Dihydroxyphenylacetate + NAD+ + H2O (R03299, EC 1.14.14.9). Catalysed by 4-hydroxyphenylacetate 3-monooxygenase: hpaB.
* 2',3'-Cyclic AMP <=> 3'-AMP. 2',3'-Cyclic AMP + H2O <=> 3'-AMP (R03537, EC 3.1.4.16). Catalysed by 2',3'-cyclic-nucleotide 2'-phosphodiesterase / 3'-nucleotidase: J1899_08240, J1899_20550; 2',3'-cyclic-nucleotide 2'-phosphodiesterase: J1899_10065.
* 3'-AMP <=> Adenosine. 3'-AMP + H2O <=> Adenosine + Orthophosphate (R01562, EC 3.1.3.6). Catalysed by 2',3'-cyclic-nucleotide 2'-phosphodiesterase / 3'-nucleotidase: J1899_08240, J1899_20550.
* 2',3'-Cyclic UMP <=> 3'-UMP. 2',3'-Cyclic UMP + H2O <=> 3'-UMP (R03538, EC 3.1.4.16). Catalysed by 2',3'-cyclic-nucleotide 2'-phosphodiesterase / 3'-nucleotidase: J1899_08240, J1899_20550; 2',3'-cyclic-nucleotide 2'-phosphodiesterase: J1899_10065.
* 3'-UMP <=> Uridine. 3'-UMP + H2O <=> Uridine + Orthophosphate (R01877, EC 3.1.3.6). Catalysed by 2',3'-cyclic-nucleotide 2'-phosphodiesterase / 3'-nucleotidase: J1899_08240, J1899_20550.
* Carbamate <=> Carbamoyl phosphate. ATP + Carbamate <=> ADP + Carbamoyl phosphate (R01395, EC 6.3.5.5). Catalysed by carbamoyl-phosphate synthase large subunit: J1899_07435, carB; carbamoyl-phosphate synthase small subunit: J1899_07430, carA.
* D-Allose 6-phosphate <=> D-Allulose 6-phosphate (R09030, EC 5.3.1.6). Catalysed by ribose 5-phosphate isomerase B: rpiB.
* L-Selenocysteine <=> L-Alanine + Hydrogen selenide. L-Selenocysteine + Reduced acceptor <=> Hydrogen selenide + L-Alanine + Acceptor (R03599, EC 4.4.1.16). Catalysed by cysteine desulfurase / selenocysteine lyase: J1899_18840.
* Selenophosphoric acid <=> L-Selenocysteinyl-tRNA(Sec). L-Seryl-tRNA(Sec) + Selenophosphoric acid <=> L-Selenocysteinyl-tRNA(Sec) + Orthophosphate (R08219, EC 2.9.1.1). Catalysed by L-seryl-tRNA(Ser) seleniumtransferase: J1899_11500.
* Glutaminyl-tRNA <=> L-Glutamine. ATP + L-Glutamine + tRNA(Gln) <=> AMP + Diphosphate + Glutaminyl-tRNA (R03652, EC 6.1.1.18). Catalysed by glutaminyl-tRNA synthetase: J1899_03480.
* Phylloquinone <=> Phylloquinol. Phylloquinone + NADH + H+ <=> Phylloquinol + NAD+ (R03816, EC 1.6.5.2). Catalysed by NAD(P)H dehydrogenase (quinone): J1899_05455.
* Glutaminyl-tRNA <=> L-Glutamyl-tRNA(Gln). Glutaminyl-tRNA + L-Glutamate + Orthophosphate + ADP <=> L-Glutamyl-tRNA(Gln) + L-Glutamine + ATP + H2O (R03905, EC 6.3.5.7). Catalysed by aspartyl-tRNA(Asn)/glutamyl-tRNA(Gln) amidotransferase subunit A: gatA (J1899_02755); aspartyl-tRNA(Asn)/glutamyl-tRNA(Gln) amidotransferase subunit B: gatB (J1899_02760); aspartyl-tRNA(Asn)/glutamyl-tRNA(Gln) amidotransferase subunit C: gatC (J1899_02750).
* L-Glutamyl-tRNA(Gln) <=> L-Glutamate. ATP + L-Glutamate + tRNA(Gln) <=> AMP + Diphosphate + L-Glutamyl-tRNA(Gln) (R03651, EC 6.1.1.24). Catalysed by nondiscriminating glutamyl-tRNA synthetase: J1899_00605.
* 2',3'-Cyclic CMP <=> 3'-CMP. 2',3'-Cyclic CMP + H2O <=> 3'-CMP (R03929, EC 3.1.4.16). Catalysed by 2',3'-cyclic-nucleotide 2'-phosphodiesterase / 3'-nucleotidase: J1899_08240, J1899_20550; 2',3'-cyclic-nucleotide 2'-phosphodiesterase: J1899_10065.
* 3'-CMP <=> Cytidine. 3'-CMP + H2O <=> Cytidine + Orthophosphate (R02370, EC 3.1.3.6). Catalysed by 2',3'-cyclic-nucleotide 2'-phosphodiesterase / 3'-nucleotidase: J1899_08240, J1899_20550.
* 2-Methylbut-2-enoyl-CoA <=> (S)-2-Methylbutanoyl-CoA. (S)-2-Methylbutanoyl-CoA + Acceptor <=> 2-Methylbut-2-enoyl-CoA + Reduced acceptor (R03172, EC 1.3.8.1). Catalysed by butyryl-CoA dehydrogenase: J1899_21080.
* 5-Hydroxyindoleacetaldehyde <=> 5-Hydroxyindoleacetate. 5-Hydroxyindoleacetaldehyde + NAD+ + H2O <=> 5-Hydroxyindoleacetate + H+ + NADH (R04903, EC 1.2.1.3). Catalysed by aldehyde dehydrogenase (NAD+): J1899_05065, J1899_12310, J1899_19185.
* L-Selenocystathionine <=> Selenohomocysteine. L-Selenocystathionine + H2O <=> Selenohomocysteine + Ammonia + Pyruvate (R04941, EC 4.4.1.13). Catalysed by cysteine-S-conjugate beta-lyase: J1899_18050.
* L-Selenomethionine <=> Methaneselenol. L-Selenomethionine + H2O <=> Methaneselenol + Ammonia + 2-Oxobutanoate (R04770, EC 4.4.1.11). Catalysed by methionine-gamma-lyase: megL.
* L-Selenomethionine <=> Selenomethionyl-tRNA(Met). ATP + L-Selenomethionine + tRNA(Met) <=> AMP + Diphosphate + Selenomethionyl-tRNA(Met) (R04773, EC 6.1.1.10). Catalysed by methionyl-tRNA synthetase: metG (J1899_00245).
* 2',3'-Cyclic GMP <=> Guanosine 3'-phosphate. 2',3'-Cyclic GMP + H2O <=> Guanosine 3'-phosphate (R05135, EC 3.1.4.16). Catalysed by 2',3'-cyclic-nucleotide 2'-phosphodiesterase / 3'-nucleotidase: J1899_08240, J1899_20550; 2',3'-cyclic-nucleotide 2'-phosphodiesterase: J1899_10065.
* Guanosine 3'-phosphate <=> Guanosine. Guanosine 3'-phosphate + H2O <=> Guanosine + Orthophosphate (R02148, EC 3.1.3.6). Catalysed by 2',3'-cyclic-nucleotide 2'-phosphodiesterase / 3'-nucleotidase: J1899_08240, J1899_20550.
* trans-3-Chloroacrylic acid <=> trans-3-Chloroallyl aldehyde. trans-3-Chloroallyl aldehyde + H2O <=> trans-3-Chloroacrylic acid + 2 H+ (R05237, EC 1.2.1.3). Catalysed by aldehyde dehydrogenase (NAD+): J1899_05065, J1899_12310, J1899_19185.
* trans-3-Chloroallyl aldehyde <=> trans-3-Chloro-2-propene-1-ol. trans-3-Chloro-2-propene-1-ol + NAD+ <=> trans-3-Chloroallyl aldehyde + NADH + H+ (R05233, EC 1.1.1.1). Catalysed by S-(hydroxymethyl)glutathione dehydrogenase / alcohol dehydrogenase: J1899_03255, J1899_05435, J1899_12195; acetaldehyde dehydrogenase / alcohol dehydrogenase: adhE.
* cis-3-Chloroacrylic acid <=> cis-3-Chloroallyl aldehyde. cis-3-Chloroallyl aldehyde + H2O <=> cis-3-Chloroacrylic acid + 2 H+ (R05238, EC 1.2.1.3). Catalysed by aldehyde dehydrogenase (NAD+): J1899_05065, J1899_12310, J1899_19185.
* cis-3-Chloroallyl aldehyde <=> cis-3-Chloro-2-propene-1-ol. cis-3-Chloro-2-propene-1-ol + NAD+ <=> cis-3-Chloroallyl aldehyde + NADH + H+ (R05234, EC 1.1.1.1). Catalysed by S-(hydroxymethyl)glutathione dehydrogenase / alcohol dehydrogenase: J1899_03255, J1899_05435, J1899_12195; acetaldehyde dehydrogenase / alcohol dehydrogenase: adhE.
* Chloroacetic acid <=> Chloroacetaldehyde. Chloroacetaldehyde + NAD+ + H2O <=> Chloroacetic acid + NADH + H+ (R05286, EC 1.2.1.3). Catalysed by aldehyde dehydrogenase (NAD+): J1899_05065, J1899_12310, J1899_19185.
* 4-Chlorocatechol <=> 5-Chloro-2-hydroxymuconic semialdehyde. 4-Chlorocatechol + Oxygen <=> 5-Chloro-2-hydroxymuconic semialdehyde (R05406, EC 1.13.11.2). Catalysed by catechol 2,3-dioxygenase: J1899_01685.
* D-Galactarate <=> 5-Dehydro-4-deoxy-D-glucarate. D-Galactarate <=> 5-Dehydro-4-deoxy-D-glucarate + H2O (R05608, EC 4.2.1.42). Catalysed by galactarate dehydratase: garD (J1899_02990).
* D-Sorbitol <=> Sorbitol 6-phosphate. Protein N(pi)-phospho-L-histidine + D-Sorbitol <=> Protein histidine + Sorbitol 6-phosphate (R05820, EC 2.7.1.198). Catalysed by glucitol/sorbitol PTS system EIIA component: J1899_17395, J1899_17470; glucitol/sorbitol PTS system EIIB component: J1899_17400, J1899_17460.
* L-Allothreonine <=> Glycine. L-Allothreonine <=> Glycine + Acetaldehyde (R06171, EC 4.1.2.48). Catalysed by threonine aldolase: J1899_05880.
* (R,R)-Tartaric acid <=> 2-Hydroxy-3-oxosuccinate. (R,R)-Tartaric acid + NAD+ <=> 2-Hydroxy-3-oxosuccinate + NADH + H+ (R06180, EC 1.1.1.93). Catalysed by tartrate dehydrogenase/decarboxylase / D-malate dehydrogenase: J1899_05055.
* (R)-Lipoate <=> Lipoyl-AMP. ATP + (R)-Lipoate <=> Diphosphate + Lipoyl-AMP (R07770, EC 6.3.1.20). Catalysed by lipoate---protein ligase: J1899_07105.
* Linamarin <=> Acetone cyanohydrin. Linamarin + H2O <=> Acetone cyanohydrin + beta-D-Glucose (R10040, EC 3.2.1.21). Catalysed by beta-glucosidase: J1899_02325.
* (S)-2-Aminobutanoate <=> 2-Oxobutanoate. (S)-2-Aminobutanoate + 2-Oxoglutarate <=> 2-Oxobutanoate + L-Glutamate (R10991, EC 2.6.1.42). Catalysed by branched-chain amino acid aminotransferase: J1899_12150.
* (R)-Lipoate <=> Enzyme N6-(lipoyl)lysine. ATP + (R)-Lipoate + [Lipoyl-carrier protein]-L-lysine <=> Protein N6-(lipoyl)lysine + AMP + Diphosphate (R11143, EC 6.3.1.20). Catalysed by lipoate---protein ligase: J1899_07105.
* Isomaltose <=> D-Glucose. Isomaltose + H2O <=> alpha-D-Glucose + D-Glucose (R01718, EC 3.2.1.10). Catalysed by oligo-1,6-glucosidase: J1899_04760.
* Acyl-[acyl-carrier protein] <=> Acyl phosphate. Acyl-[acyl-carrier protein] + Orthophosphate <=> Acyl phosphate + Acyl-carrier protein (R12240, EC 2.3.1.274). Catalysed by phosphate acyltransferase: plsX (J1899_09455).
* (R)-Lipoate <=> Lipoylprotein. ATP + (R)-Lipoate + Glycine cleavage system H <=> Lipoylprotein + AMP + Diphosphate (R12433, EC 6.3.1.20). Catalysed by lipoate---protein ligase: J1899_07105.
* Dihydrolipoate <=> Dihydrolipoyl-AMP. ATP + Dihydrolipoate <=> Dihydrolipoyl-AMP + Diphosphate (R12434). Catalysed by lipoate---protein ligase: J1899_07105.
* Daidzin <=> Daidzein. Daidzin + H2O <=> Daidzein + beta-D-Glucose (R13051, EC 3.2.1.21). Catalysed by beta-glucosidase: J1899_02325.
* Acyl-[acyl-carrier protein] + Malonyl-[acyl-carrier protein] <=> 3-Oxoacyl-[acyl-carrier protein] + CO2 + Acyl-carrier protein (R02768, EC 2.3.1.179). Catalysed by 3-oxoacyl-[acyl-carrier-protein] synthase II: fabF.

[Other genes on the map]
* atpB (J1899_20910): F-type H+-transporting ATPase subunit a [K02108]
* atpF (J1899_20900): F-type H+-transporting ATPase subunit b [K02109]
* atpE (J1899_20905): F-type H+-transporting ATPase subunit c [K02110]
* atpA (J1899_20890): F0F1 ATP synthase subunit alpha [K02111; EC 7.1.2.2, 7.2.2.1]
* J1899_03210: hypothetical protein [K02112; EC 7.1.2.2, 7.2.2.1]
* atpD (J1899_20880): F0F1 ATP synthase subunit beta [K02112; EC 7.1.2.2, 7.2.2.1]
* J1899_20895: F0F1 ATP synthase subunit delta [K02113]
* ctaD (J1899_08970): cytochrome c oxidase subunit I [K02274; EC 7.1.1.9]
* J1899_13855: b(o/a)3-type cytochrome-c oxidase subunit 1 [K02274; EC 7.1.1.9]
* coxB (J1899_08965): cytochrome c oxidase subunit II [K02275; EC 7.1.1.9]
* J1899_13850: cytochrome c oxidase subunit II [K02275; EC 7.1.1.9]
* J1899_08975: cytochrome c oxidase subunit 3 [K02276; EC 7.1.1.9]
* ctaF (J1899_08980): cytochrome c oxidase subunit IVB [K02277; EC 7.1.1.9]
* nagB (J1899_21435): glucosamine-6-phosphate deaminase [K02564; EC 3.5.99.6]
* J1899_17090: penicillin-binding protein [K03693]
* J1899_18275: NAD(P)/FAD-dependent oxidoreductase [K03885; EC 1.6.5.9]
* J1899_18320: NAD(P)/FAD-dependent oxidoreductase [K03885; EC 1.6.5.9]
* J1899_14110: ubiquinol-cytochrome c reductase iron-sulfur subunit [K03886; EC 7.1.1.8]
* J1899_14105: cytochrome b6 [K03887; EC 7.1.1.8]
* J1899_14100: c-type cytochrome [K03888; EC 7.1.1.8]
* J1899_13980: PBP1A family penicillin-binding protein [K05366; EC 2.4.99.28, 3.4.16.4]
* J1899_00080: D-alanyl-D-alanine carboxypeptidase [K07258; EC 3.4.16.4]
* J1899_05580: D-alanyl-D-alanine carboxypeptidase [K07258; EC 3.4.16.4]
* J1899_12330: D-alanyl-D-alanine carboxypeptidase [K07258; EC 3.4.16.4]
* J1899_14425: D-alanyl-D-alanine carboxypeptidase [K07258; EC 3.4.16.4]
* J1899_14500: D-alanyl-D-alanine carboxypeptidase [K07258; EC 3.4.16.4]
* dacB (J1899_21985): D-alanyl-D-alanine carboxypeptidase/D-alanyl-D-alanine-endopeptidase [K07259; EC 3.4.16.4, 3.4.21.-]
* J1899_13405: M15 family metallopeptidase [K07260; EC 3.4.17.14]
* crtI (J1899_01870): phytoene desaturase [K10210; EC 1.14.99.44]
* J1899_12240: PBP1A family penicillin-binding protein [K12555; EC 2.4.99.28, 3.4.16.4]
* J1899_03710: DoxX family protein [K16937; EC 1.8.5.2]
* J1899_19325: DoxX family protein [K16937; EC 1.8.5.2]
* J1899_06175: D-alanyl-D-alanine carboxypeptidase family protein [K18866; EC 3.4.13.22, 3.4.17.14]
* J1899_21140: PBP1A family penicillin-binding protein [K21464; EC 2.4.99.28, 3.4.16.4]

The pathway described above: Metabolic pathways - Cytobacillus gottheilii
KEGG pathway cgot01100

[Modules complete in this genome]
* Lysine biosynthesis, DAP aminotransferase pathway, aspartate => lysine (M00527)
* Valine/isoleucine biosynthesis, pyruvate => valine / 2-oxobutanoate => isoleucine (M00019)
* Cysteine biosynthesis, serine => cysteine (M00021)
* Shikimate pathway, phosphoenolpyruvate + erythrose-4P => chorismate (M00022)
* Tryptophan biosynthesis, chorismate => tryptophan (M00023)
* Riboflavin biosynthesis, plants and bacteria, GTP => riboflavin/FMN/FAD (M00125)
* Tetrahydrofolate biosynthesis, GTP => THF (M00126)
* C10-C20 isoprenoid biosynthesis, bacteria (M00364)
* Histidine biosynthesis, PRPP => histidine (M00026)
* Ornithine biosynthesis, glutamate => ornithine (M00028)
* De novo purine biosynthesis, PRPP + glutamine => IMP (M00048)
* Guanine ribonucleotide biosynthesis, IMP => GDP,GTP (M00050)
* Pyrimidine ribonucleotide biosynthesis, UMP => UDP/UTP,CDP/CTP (M00052)
* Deoxyribonucleotide biosynthesis, ADP/GDP/CDP/UDP => dATP/dGTP/dCTP/dUTP (M00053)
* Methionine salvage pathway (M00034)
* beta-Oxidation, acyl-CoA synthesis (M00086)
* Polyamine biosynthesis, arginine => agmatine => putrescine => spermidine (M00133)
* C1-unit interconversion, prokaryotes (M00140)
* Formaldehyde assimilation, ribulose monophosphate pathway (M00345)
* Histidine degradation, histidine => N-formiminoglutamate => glutamate (M00045)
* Citrate cycle, first carbon oxidation, oxaloacetate => 2-oxoglutarate (M00010)
* Citrate cycle, second carbon oxidation, 2-oxoglutarate => oxaloacetate (M00011)
* Glycolysis, core module involving three-carbon compounds (M00002)
* Gluconeogenesis, oxaloacetate => fructose-6P (M00003)
* Pentose phosphate pathway (Pentose phosphate cycle) (M00004)
* PRPP biosynthesis, ribose-5P => PRPP (M00005)
* Pentose phosphate pathway, oxidative phase, glucose-6P => ribulose-5P (M00006)
* Glycolysis (Embden-Meyerhof pathway), glucose => pyruvate (M00001)
* Menaquinone biosynthesis, chorismate (+ polyprenyl-PP) => menaquinol (M00116)
* Pantothenate biosynthesis, valine/L-aspartate => pantothenate (M00119)
* Lysine biosynthesis, acetyl-DAP pathway, aspartate => lysine (M00525)
* Pentose phosphate pathway, non-oxidative phase, fructose-6P => ribose-5P (M00007)
* Threonine biosynthesis, aspartate => homoserine => threonine (M00018)
* Coenzyme A biosynthesis, pantothenate => CoA (M00120)
* C5 isoprenoid biosynthesis, non-mevalonate pathway (M00096)
* Cytochrome bc1 complex respiratory unit (M00151)
* Cytochrome c oxidase, prokaryotes (M00155)
* UDP-Glc biosynthesis, Glc => UDP-Glc (M00549)
* Glycine cleavage system (M00621)
* Cytochrome aa3-600 menaquinol oxidase (M00416)
* Assimilatory nitrate reduction, nitrate => ammonia (M00531)
* Isoleucine biosynthesis, threonine => 2-oxobutanoate => isoleucine (M00570)
* F-type ATPase, prokaryotes and chloroplasts (M00157)
* Phosphate acetyltransferase-acetate kinase pathway, acetyl-CoA => acetate (M00579)
* Pentose phosphate pathway, archaea, fructose-6P => ribose-5P (M00580)
* Leucine biosynthesis, 2-oxoisovalerate => 2-oxoisocaproate (M00432)
* Fatty acid biosynthesis, initiation (M00082)
* Fatty acid biosynthesis, elongation (M00083)
* Pyruvate oxidation, pyruvate => acetyl-CoA (M00307)
* Phosphatidylethanolamine (PE) biosynthesis, PA => PS => PE (M00093)
* Arginine biosynthesis, ornithine => arginine (M00844)
* Siroheme biosynthesis, glutamyl-tRNA => siroheme (M00846)
* Glycogen biosynthesis, glucose-1P => glycogen/starch (M00854)
* Lipoic acid biosynthesis, animals and bacteria, octanoyl-ACP => dihydrolipoyl-H => dihydrolipoyl-E2 (M00883)
* Molybdenum cofactor biosynthesis, GTP => molybdenum cofactor (M00880)
* Proline degradation, proline => glutamate (M00970)
* Proline metabolism (M00972)
* Heme biosynthesis, bacteria, glutamyl-tRNA => coproporphyrin III => heme (M00926)
* UDP-GlcNAc biosynthesis, prokaryotes, Fru-6P => UDP-GlcNAc (M00909)
* Pyridoxal phosphate biosynthesis, R5P + glyceraldehyde-3P + glutamine => pyridoxal-P (M00916)
* Thiamine salvage pathway, HMP/HET => TMP (M00899)
* UDP-MurNAc biosynthesis, Fru-6P => UDP-MurNAc (M00995)
* PreQ1 biosynthesis, GTP => 7-Aminomethyl-7-deazaguanine (M00988)
* UDP-ManNAcA biosynthesis, UDP-GlcNAc => UDP-ManNAcA (M01014)
* Methylcitrate cycle (M00982)

[Related pathways]
* Glycolysis / Gluconeogenesis; Citrate cycle (TCA cycle); Pentose phosphate pathway; Pentose and glucuronate interconversions; Fructose and mannose metabolism; Galactose metabolism; Ascorbate and aldarate metabolism; Fatty acid biosynthesis; Fatty acid degradation; Steroid biosynthesis; Ubiquinone and other terpenoid-quinone biosynthesis; Oxidative phosphorylation; Arginine biosynthesis; Purine metabolism; Pyrimidine metabolism; Alanine, aspartate and glutamate metabolism; Glycine, serine and threonine metabolism; Monobactam biosynthesis; Cysteine and methionine metabolism; Valine, leucine and isoleucine degradation; Valine, leucine and isoleucine biosynthesis; Lysine biosynthesis; Lysine degradation; Arginine and proline metabolism; Histidine metabolism; Tyrosine metabolism; Phenylalanine metabolism; Benzoate degradation; Tryptophan metabolism; Phenylalanine, tyrosine and tryptophan biosynthesis; Novobiocin biosynthesis; beta-Alanine metabolism; Taurine and hypotaurine metabolism; Selenocompound metabolism; Cyanoamino acid metabolism; D-Amino acid metabolism; Glutathione metabolism; Starch and sucrose metabolism; Amino sugar and nucleotide sugar metabolism; Streptomycin biosynthesis; Lipopolysaccharide biosynthesis; O-Antigen nucleotide sugar biosynthesis; O-Antigen repeat unit biosynthesis; Exopolysaccharide biosynthesis; Peptidoglycan biosynthesis; Teichoic acid biosynthesis; Glycerolipid metabolism; Inositol phosphate metabolism; Glycerophospholipid metabolism; alpha-Linolenic acid metabolism; Sphingolipid metabolism; Pyruvate metabolism; Xylene degradation; Chloroalkane and chloroalkene degradation; Naphthalene degradation; Aminobenzoate degradation; Glyoxylate and dicarboxylate metabolism; Propanoate metabolism; Styrene degradation; Butanoate metabolism; C5-Branched dibasic acid metabolism; One carbon pool by folate; Methane metabolism; Thiamine metabolism; Riboflavin metabolism; Vitamin B6 metabolism; Nicotinate and nicotinamide metabolism; Pantothenate and CoA biosynthesis; Biotin metabolism; Lipoic acid metabolism; Folate biosynthesis; Porphyrin metabolism; Terpenoid backbone biosynthesis; Carotenoid biosynthesis; Pinene, camphor and geraniol degradation; Sesquiterpenoid and triterpenoid biosynthesis; Nitrogen metabolism; Sulfur metabolism; Degradation of flavonoids; Biosynthesis of various plant secondary metabolites
